One subsystem of Path2Models BMID000000140245, a genome-scale metabolic model of Mycobacterium rhodesiae (strain NBB3): 1 reaction and 1 gene.
The model assigns no subsystems; reactions are grouped by the KEGG pathway of their KEGG reaction, so a group may be only a fragment of its pathway. Arrows are two-way because the pipeline did not curate directions.

1. S-Adenosyl-L-methionine:catechol O-methyltransferase, EC 2.1.1.6
   H(+) + S-adenosyl-L-homocysteine + 3-methoxytyramine <-> S-adenosyl-L-methionine + dopamine  (intracellular)
   Genes: MycrhN_4693

Subsystem: Betalain biosynthesis